Fatty acid biosynthesis in Malonomonas rubra
Subsystem of 57040.0 (lanl/friendlyNets), a genome-scale metabolic model of Malonomonas rubra. It holds 32 reactions and 15 genes.
The model file names no subsystems; reactions are grouped by the subsystem or pathway that their identifiers have in BiGG, VMH, KEGG or MetaCyc, so a group may be only a fragment of its pathway.

reaction | equation | compartment | EC | gene rule | PMID
rxn05334_c0: (3R)-3-Hydroxybutanoyl-[acyl-carrier-protein] hydro-lyase | (R)-3-Hydroxyoctanoyl-[acyl-carrier protein] <-> (2E)-Octenoyl-[acp] + H2O | cytosol | 2.3.1.85, 2.3.1.86, 4.2.1.58 | SHI57417.1 | -
rxn05325_c0: Octanoyl-[acyl-carrier protein]:malonyl-CoA C-acyltransferase(decarboxylating, oxoacyl- and enoyl-reducing) | NADH + H+ + (2E)-Octenoyl-[acp] -> Octanoyl-ACP + NAD | cytosol | 1.3.1.9, 2.3.1.86 | SHI56451.1 | -
rxn05343_c0: Octanoyl-[acyl-carrier protein]:malonyl-[acyl-carrier-protein] C-acyltransferase (decarboxylating) | Octanoyl-ACP + Malonyl-acyl-carrierprotein- -> CO2 + 3-oxodecanoyl-acp + ACP | cytosol | 2.3.1.179, 2.3.1.180, 2.3.1.41 | SHI71383.1 | -
rxn05338_c0: (3R)-3-Hydroxydecanoyl-[acyl-carrier-protein]:NADP+ oxidoreductase | (R)-3-Hydroxydecanoyl-[acyl-carrier protein] + NADP <-> 3-oxodecanoyl-acp + NADPH + H+ | cytosol | 1.1.1.100, 2.3.1.85, 2.3.1.86 | SHI71439.1 | -
rxn05458_c0: [Acyl-carrier-protein] acetyltransferase | hexadecanoyl-acp + CoA + H+ <-> Palmitoyl-CoA + ACP | cytosol | - | SHI71469.1 | -
rxn05465_c0: Malonyl-CoA:[acyl-carrier-protein] S-malonyltransferase | H+ + Malonyl-CoA + ACP <-> CoA + Malonyl-acyl-carrierprotein- | cytosol | 2.3.1.39, 2.3.1.85, 2.3.1.86 | SHI71412.1 or SHI71469.1 | -
rxn05346_c0: butyryl-[acyl-carrier protein]:malonyl-[acyl-carrier-protein] C-acyltransferase (decarboxylating) | Butyryl-ACP + Malonyl-acyl-carrierprotein- -> 3-Oxohexanoyl-[acp] + CO2 + ACP | cytosol | 2.3.1.179, 2.3.1.180, 2.3.1.41 | SHI71383.1 | -
rxn05337_c0: (3R)-3-Hydroxyhexanoyl-[acyl-carrier-protein]:NADP+ oxidoreductase | D-3-Hydroxyhexanoyl-[acp] + NADP <-> NADPH + 3-Oxohexanoyl-[acp] | cytosol | 1.1.1.100, 2.3.1.85, 2.3.1.86 | SHI71439.1 | -
rxn05349_c0: acetyl-CoA:[acyl-carrier-protein] S-acetyltransferase | Acetyl-CoA + ACP <-> CoA + Acetyl-ACP | cytosol | 2.3.1.179, 2.3.1.180, 2.3.1.38 | SHI71412.1 | -
rxn05347_c0: Acyl-[acyl-carrier-protein]:malonyl-[acyl-carrier-protein] C-acyltransferase (decarboxylating) | Acetyl-ACP + Malonyl-acyl-carrierprotein- -> CO2 + Acetoacetyl-ACP + ACP | cytosol | 2.3.1.179, 2.3.1.180, 2.3.1.41 | SHI71383.1 | -
rxn05339_c0: (3R)-3-Hydroxybutanoyl-[acyl-carrier protein]:NADP+ oxidoreductase | NADP + (R)-3-Hydroxybutanoyl-[acyl-carrier protein] <-> NADPH + Acetoacetyl-ACP | cytosol | 1.1.1.100, 2.3.1.85, 2.3.1.86 | SHI71439.1 | -
rxn05350_c0: hexanoyl-[acyl-carrier protein]:malonyl-[acyl-carrier-protein] C-acyltransferase (decarboxylating) | Hexanoyl-ACP + H+ + Malonyl-acyl-carrierprotein- -> 3-oxooctanoyl-acp + CO2 + ACP | cytosol | 2.3.1.179, 2.3.1.180, 2.3.1.41 | SHI71383.1 | -
rxn05341_c0: (3R)-3-Hydroxyoctanoyl-[acyl-carrier-protein]:NADP+ oxidoreductase | NADP + (R)-3-Hydroxyoctanoyl-[acyl-carrier protein] <-> NADPH + H+ + 3-oxooctanoyl-acp | cytosol | 1.1.1.100, 2.3.1.85, 2.3.1.86 | SHI71439.1 | -
rxn08766_c0: FabH | Acetyl-CoA + Malonyl-acyl-carrierprotein- -> Acetoacetyl-ACP + CoA + CO2 | cytosol | 2.3.1.180 | SHI71494.1 | -
rxn05348_c0: Decanoyl-[acyl-carrier protein]:malonyl-[acyl-carrier-protein] C-acyltransferase (decarboxylating) | Decanoyl-ACP + Malonyl-acyl-carrierprotein- -> 3-oxododecanoyl-acp + CO2 + ACP | cytosol | 2.3.1.179, 2.3.1.180, 2.3.1.41 | SHI71383.1 | -
rxn05340_c0: (3R)-3-Hydroxydodecanoyl-[acyl-carrier-protein]:NADP+ oxidoreductase | D-3-Hydroxydodecanoyl-[acp] + NADP <-> NADPH + 3-oxododecanoyl-acp | cytosol | 1.1.1.100, 2.3.1.85, 2.3.1.86 | SHI71439.1 | -
rxn05345_c0: dodecanoyl-[acyl-carrier-protein]:malonyl-[acyl-carrier-protein] C-acyltransferase (decarboxylating) | Dodecanoyl-ACP + Malonyl-acyl-carrierprotein- -> 3-oxotetradecanoyl-acp + CO2 + ACP | cytosol | 2.3.1.179, 2.3.1.180, 2.3.1.41 | SHI71383.1 | -
rxn05342_c0: (3R)-3-Hydroxytetradecanoyl-[acyl-carrier-protein]:NADP+ oxidoreductase | NADP + HMA <-> NADPH + 3-oxotetradecanoyl-acp | cytosol | 1.1.1.100, 2.3.1.85, 2.3.1.86 | SHI71439.1 | -
rxn05344_c0: Tetradecanoyl-[acyl-carrier protein]:malonyl-[acyl-carrier-protein] C-acyltransferase (decarboxylating) | Myristoyl-ACP + Malonyl-acyl-carrierprotein- -> CO2 + 3-oxohexadecanoyl-acp + ACP | cytosol | 2.3.1.179, 2.3.1.180, 2.3.1.41 | SHI71383.1 | -
rxn05336_c0: (3R)-3-Hydroxypalmitoyl-[acyl-carrier-protein]:NADP+ oxidoreductase | R-3-hydroxypalmitoyl-acyl-carrierprotein- + NADP <-> 3-oxohexadecanoyl-acp + NADPH | cytosol | 1.1.1.100, 2.3.1.85, 2.3.1.86 | SHI71439.1 | -
rxn05329_c0: (3R)-3-Hydroxybutanoyl-[acyl-carrier-protein] hydro-lyase | (R)-3-Hydroxybutanoyl-[acyl-carrier protein] <-> But-2-enoyl-[acyl-carrier protein] + H2O | cytosol | 4.2.1.58 | SHI57417.1 | -
rxn05322_c0: Butyryl-[acyl-carrier protein]:malonyl-CoA C-acyltransferase(decarboxylating, oxoacyl- and enoyl-reducing) | NADH + 2 H+ + But-2-enoyl-[acyl-carrier protein] -> NAD + Butyryl-ACP | cytosol | 1.3.1.9, 2.3.1.86 | SHI56451.1 | -
rxn05327_c0: Decanoyl-[acyl-carrier protein]:malonyl-CoA C-acyltransferase(decarboxylating, oxoacyl- and enoyl-reducing) | (2E)-Decenoyl-[acp] + NADH + 2 H+ -> NAD + Decanoyl-ACP | cytosol | 1.3.1.9, 2.3.1.86 | SHI56451.1 | -
rxn05330_c0: (3R)-3-Hydroxybutanoyl-[acyl-carrier-protein] hydro-lyase | D-3-Hydroxyhexanoyl-[acp] <-> (2E)-Hexenoyl-[acp] + H2O | cytosol | 2.3.1.85, 2.3.1.86, 4.2.1.58 | SHI57417.1 | -
rxn05326_c0: Hexanoyl-[acyl-carrier protein]:malonyl-CoA C-acyltransferase(decarboxylating, oxoacyl- and enoyl-reducing) | NADH + H+ + (2E)-Hexenoyl-[acp] -> NAD + Hexanoyl-ACP | cytosol | 1.3.1.9, 2.3.1.86 | SHI56451.1 | -
rxn00947_c0: Palmitate:CoA ligase (AMP-forming) | ATP + CoA + Palmitate -> PPi + AMP + H+ + Palmitoyl-CoA | cytosol | 6.2.1.3 | SHJ31023.1 or SHI98059.1 or SHI71061.1 or SHJ81534.1 or SHI98320.1 | -
rxn05331_c0: (3R)-3-Hydroxybutanoyl-[acyl-carrier-protein] hydro-lyase | D-3-Hydroxydodecanoyl-[acp] <-> H2O + (2E)-Dodecenoyl-[acp] | cytosol | 2.3.1.85, 2.3.1.86, 4.2.1.58 | SHI57417.1 | -
rxn05324_c0: Dodecanoyl-[acyl-carrier protein]:malonyl-CoA C-acyltransferase(decarboxylating, oxoacyl- and enoyl-reducing) | (2E)-Dodecenoyl-[acp] + NADH + 2 H+ -> Dodecanoyl-ACP + NAD | cytosol | 1.3.1.9, 2.3.1.86 | SHI56451.1 | -
rxn00533_c0: Acetyl-CoA:carbon-dioxide ligase (ADP-forming) | ATP + Acetyl-CoA + H2CO3 -> ADP + Phosphate + H+ + Malonyl-CoA | cytosol | 6.4.1.2 | SHJ05878.1 or SHI91713.1 or SHI52051.1 | -
rxn05323_c0: Tetradecanoyl-[acyl-carrier protein]:malonyl-CoA C-acyltransferase(decarboxylating, oxoacyl- and enoyl-reducing) | (2E)-Tetradecenoyl-[acp] + NADH + 2 H+ -> NAD + Myristoyl-ACP | cytosol | 1.3.1.9, 2.3.1.86 | SHI56451.1 | -
rxn05332_c0: (3R)-3-Hydroxypalmitoyl-[acyl-carrier-protein] hydro-lyase | R-3-hydroxypalmitoyl-acyl-carrierprotein- <-> H2O + (2E)-Hexadecenoyl-[acp] | cytosol | 2.3.1.85, 2.3.1.86, 4.2.1.61 | SHI57417.1 | -
rxn05328_c0: Hexadecanoyl-[acyl-carrier protein]:malonyl-CoA C-acyltransferase(decarboxylating, oxoacyl- and enoyl-reducing) | (2E)-Hexadecenoyl-[acp] + NADH + H+ -> NAD + hexadecanoyl-acp | cytosol | 1.3.1.9, 2.3.1.86 | SHI56451.1 | -

Genes: SHI57417.1, SHI71383.1, SHI56451.1, SHI71494.1, SHI71469.1, SHI71439.1, SHI71412.1, SHJ31023.1, SHI98059.1, SHI71061.1, SHJ81534.1, SHI98320.1, SHJ05878.1, SHI91713.1, SHI52051.1